Peptidoglycan biosynthesis - Chlamydia trachomatis L2/434/Bu(f)
KEGG pathway ctlf00550
Organism: Chlamydia trachomatis L2/434/Bu(f) (Prokaryotes > Bacteria > Chlamydiota > Chlamydia)
Genes are placed on KEGG's reference pathway by orthology. The organism may not use every step.
Class: Metabolism > Glycan biosynthesis and metabolism

Peptidoglycan is a macromolecule made of long aminosugar strands cross-linked by short peptides. It forms the cell wall in bacteria surrounding the cytoplasmic membrane. The glycan strands are typically comprised of repeating N-acetylglucosamine (GlcNAc) and N-acetylmuramic acid (MurNAc) disaccharides. Each MurNAc is linked to a peptide of three to five amino acid residues. Disaccharide subunits are first assembled on the cytoplasmic side of the bacterial membrane on a polyisoprenoid anchor (lipid I and II). Polymerization of disaccharide subunits by transglycosylases and cross-linking of glycan strands by transpeptidases occur on the other side of the membrane. Bacterial cell wall biosynthesis inhibitors form a major class of antibiotics.

## Reactions
* UDP-N-acetyl-alpha-D-glucosamine => UDP-N-acetyl-3-(1-carboxyvinyl)-D-glucosamine. Phosphoenolpyruvate + UDP-N-acetyl-alpha-D-glucosamine <=> UDP-N-acetyl-3-(1-carboxyvinyl)-D-glucosamine + Orthophosphate (R00660, EC 2.5.1.7). Catalysed by UDP-N-acetylglucosamine 1-carboxyvinyltransferase: CTLFINAL_03735.
* UDP-N-acetyl-3-(1-carboxyvinyl)-D-glucosamine => UDP-N-acetylmuramate. UDP-N-acetylmuramate + NAD+ <=> UDP-N-acetyl-3-(1-carboxyvinyl)-D-glucosamine + NADH + H+ (R03191, EC 1.3.1.98). Catalysed by UDP-N-acetylmuramate dehydrogenase: CTLFINAL_01090.
* UDP-N-acetylmuramoyl-L-alanine => UDP-N-acetylmuramoyl-L-alanyl-D-glutamate. ATP + UDP-N-acetylmuramoyl-L-alanine + D-Glutamate <=> ADP + Orthophosphate + UDP-N-acetylmuramoyl-L-alanyl-D-glutamate (R02783, EC 6.3.2.9). Catalysed by UDP-N-acetylmuramoylalanine--D-glutamate ligase: murD (CTLFINAL_00685).
* UDP-N-acetylmuramoyl-L-alanyl-gamma-D-glutamyl-L-lysine + D-Alanyl-D-alanine => UDPMurNAc(oyl-L-Ala-D-gamma-Glu-L-Lys-D-Ala-D-Ala). ATP + UDP-N-acetylmuramoyl-L-alanyl-gamma-D-glutamyl-L-lysine + D-Alanyl-D-alanine <=> ADP + Orthophosphate + UDPMurNAc(oyl-L-Ala-D-gamma-Glu-L-Lys-D-Ala-D-Ala) (R04573, EC 6.3.2.10). Catalysed by UDP-N-acetylmuramoyl-tripeptide--D-alanyl-D-alanine ligase: CTLFINAL_00675.
* UDPMurNAc(oyl-L-Ala-D-gamma-Glu-L-Lys-D-Ala-D-Ala) + di-trans,poly-cis-Undecaprenyl phosphate => MurAc(oyl-L-Ala-D-gamma-Glu-L-Lys-D-Ala-D-Ala)-diphospho-undecaprenol. UDPMurNAc(oyl-L-Ala-D-gamma-Glu-L-Lys-D-Ala-D-Ala) + di-trans,poly-cis-Undecaprenyl phosphate <=> UMP + MurAc(oyl-L-Ala-D-gamma-Glu-L-Lys-D-Ala-D-Ala)-diphospho-undecaprenol (R05629, EC 2.7.8.13). Catalysed by phospho-N-acetylmuramoyl-pentapeptide-transferase: CTLFINAL_00680.
* MurAc(oyl-L-Ala-D-gamma-Glu-L-Lys-D-Ala-D-Ala)-diphospho-undecaprenol => Undecaprenyl-diphospho-N-acetylmuramoyl-(N-acetylglucosamine)-L-alanyl-gamma-D-glutamyl-L-lysyl-D-alanyl-D-alanine. MurAc(oyl-L-Ala-D-gamma-Glu-L-Lys-D-Ala-D-Ala)-diphospho-undecaprenol + UDP-N-acetyl-alpha-D-glucosamine <=> Undecaprenyl-diphospho-N-acetylmuramoyl-(N-acetylglucosamine)-L-alanyl-gamma-D-glutamyl-L-lysyl-D-alanyl-D-alanine + UDP (R05662, EC 2.4.1.227). Catalysed by UDP-N-acetylglucosamine--N-acetylmuramyl-(pentapeptide) pyrophosphoryl-undecaprenol N-acetylglucosamine transferase: CTLFINAL_00700.
* UDP-N-acetylmuramoyl-L-alanyl-D-glutamate => UDP-N-acetylmuramoyl-L-alanyl-gamma-D-glutamyl-meso-2,6-diaminopimelate. ATP + UDP-N-acetylmuramoyl-L-alanyl-D-glutamate + meso-2,6-Diaminoheptanedioate <=> ADP + Orthophosphate + UDP-N-acetylmuramoyl-L-alanyl-gamma-D-glutamyl-meso-2,6-diaminopimelate (R02788, EC 6.3.2.13). Catalysed by UDP-N-acetylmuramoyl-L-alanyl-D-glutamate--2,6-diaminopimelate ligase: CTLFINAL_02735.
* UDP-N-acetylmuramoyl-L-alanyl-gamma-D-glutamyl-meso-2,6-diaminopimelate + D-Alanyl-D-alanine => UDP-N-acetylmuramoyl-L-alanyl-D-glutamyl-6-carboxy-L-lysyl-D-alanyl-D-alanine. ATP + UDP-N-acetylmuramoyl-L-alanyl-gamma-D-glutamyl-meso-2,6-diaminopimelate + D-Alanyl-D-alanine <=> ADP + Orthophosphate + UDP-N-acetylmuramoyl-L-alanyl-D-glutamyl-6-carboxy-L-lysyl-D-alanyl-D-alanine (R04617, EC 6.3.2.10). Catalysed by UDP-N-acetylmuramoyl-tripeptide--D-alanyl-D-alanine ligase: CTLFINAL_00675.
* UDP-N-acetylmuramoyl-L-alanyl-D-glutamyl-6-carboxy-L-lysyl-D-alanyl-D-alanine + di-trans,poly-cis-Undecaprenyl phosphate => Undecaprenyl-diphospho-N-acetylmuramoyl-L-alanyl-D-glutamyl-meso-2,6-diaminopimeloyl-D-alanyl-D-alanine. UDP-N-acetylmuramoyl-L-alanyl-D-glutamyl-6-carboxy-L-lysyl-D-alanyl-D-alanine + di-trans,poly-cis-Undecaprenyl phosphate <=> UMP + Undecaprenyl-diphospho-N-acetylmuramoyl-L-alanyl-D-glutamyl-meso-2,6-diaminopimeloyl-D-alanyl-D-alanine (R05630, EC 2.7.8.13). Catalysed by phospho-N-acetylmuramoyl-pentapeptide-transferase: CTLFINAL_00680.
* Undecaprenyl-diphospho-N-acetylmuramoyl-L-alanyl-D-glutamyl-meso-2,6-diaminopimeloyl-D-alanyl-D-alanine => Undecaprenyl-diphospho-N-acetylmuramoyl-(N-acetylglucosamine)-L-alanyl-D-glutamyl-meso-2,6-diaminopimeloyl-D-alanyl-D-alanine. Undecaprenyl-diphospho-N-acetylmuramoyl-L-alanyl-D-glutamyl-meso-2,6-diaminopimeloyl-D-alanyl-D-alanine + UDP-N-acetyl-alpha-D-glucosamine <=> Undecaprenyl-diphospho-N-acetylmuramoyl-(N-acetylglucosamine)-L-alanyl-D-glutamyl-meso-2,6-diaminopimeloyl-D-alanyl-D-alanine + UDP (R05032, EC 2.4.1.227). Catalysed by UDP-N-acetylglucosamine--N-acetylmuramyl-(pentapeptide) pyrophosphoryl-undecaprenol N-acetylglucosamine transferase: CTLFINAL_00700.
* UDP-N-acetyl-3-(1-carboxyvinyl)-D-glucosamine => UDP-N-acetylmuramate. UDP-N-acetylmuramate + NADP+ <=> UDP-N-acetyl-3-(1-carboxyvinyl)-D-glucosamine + NADPH + H+ (R03192, EC 1.3.1.98). Catalysed by UDP-N-acetylmuramate dehydrogenase: CTLFINAL_01090.
* D-Alanine <=> D-Alanyl-D-alanine. ATP + 2 D-Alanine <=> ADP + Orthophosphate + D-Alanyl-D-alanine (R01150, EC 6.3.2.4). Catalysed by D-alanine-D-alanine ligase: CTLFINAL_00705.
* trans,trans-Farnesyl diphosphate => di-trans,poly-cis-Undecaprenyl diphosphate. trans,trans-Farnesyl diphosphate + 8 Isopentenyl diphosphate <=> di-trans,poly-cis-Undecaprenyl diphosphate + 8 Diphosphate (R06447, EC 2.5.1.31). Catalysed by undecaprenyl diphosphate synthase: CTLFINAL_03705.

## Other genes on the map
* CTLFINAL_02740: penicillin-binding protein [K03587; EC 3.4.16.4]
* CTLFINAL_04245: D-alanyl-D-alanine carboxypeptidase [K07258; EC 3.4.16.4]
